Pantothenate and CoA biosynthesis in Escherichia coli K-12
Subsystem of Escherichia_coli_K12_SEED_model (yw595/SEED), a genome-scale metabolic model of Escherichia coli K-12. It holds 11 reactions and 11 genes.
The model file names no subsystems; reactions are grouped by the subsystem or pathway that their identifiers have in BiGG, VMH, KEGG or MetaCyc, so a group may be only a fragment of its pathway.

1. CoA:apo-[acyl-carrier-protein] pantetheinephosphotransferase (rxn06023_2), EC 2.7.8.-, 2.7.8.7
   CoA + apo-ACP => Adenosine 3-5-bisphosphate + ACP  (cytosol)
   Genes: peg.2533

2. ATP:pantothenate 4'-phosphotransferase (rxn12510_2), EC 2.7.1.33
   ATP + PAN => ADP + 4-phosphopantothenate  (cytosol)
   Genes: peg.3890

3. phosphopantothenate-cysteine ligase (rxn09177_2), EC 6.3.2.5
   CTP + L-Cysteine + 4-phosphopantothenate => PPi + CMP + (R)-4'-Phosphopantothenoyl-L-cysteine  (cytosol)
   Genes: unknown gene

4. N-[(R)-4'-Phosphopantothenoyl]-L-cysteine carboxy-lyase (rxn02341_2), EC 4.1.1.36
   H+ + (R)-4'-Phosphopantothenoyl-L-cysteine => CO2 + Phosphopantetheine  (cytosol)
   Genes: unknown gene

5. ATP:pantetheine-4'-phosphate adenylyltransferase (rxn02175_2), EC 2.7.7.3
   ATP + Phosphopantetheine => PPi + Dephospho-CoA  (cytosol)
   Genes: peg.3570

6. ATP:dephospho-CoA 3'-phosphotransferase (rxn00100_2), EC 2.7.1.24
   ATP + Dephospho-CoA => ADP + CoA  (cytosol)
   Genes: unknown gene

7. 2-Acetolactate pyruvate-lyase (carboxylating) (rxn00003_2), EC 4.1.3.18
   2 Pyruvate + H+ => CO2 + ALCTT  (cytosol)
   Genes: ((peg.3607andpeg.3608)or((peg.3698andpeg.3698)andpeg.3699))or(peg.78andpeg.79)

8. 2,3-Dihydroxy-3-methylbutanoate:NADP+ oxidoreductase (isomerizing) (rxn02186_2), EC 1.1.1.86
   NADPH + H+ + ALCTT => NADP + 2,3-Dihydroxy-isovalerate  (cytosol)
   Genes: peg.3704

9. 2,3-Dihydroxy-3-methylbutanoate hydro-lyase (rxn00898_2), EC 4.2.1.9
   2,3-Dihydroxy-isovalerate => H2O + 3-Methyl-2-oxobutanoate  (cytosol)
   Genes: peg.3701

10. 5,10-Methylenetetrahydrofolate:3-methyl-2-oxobutanoate (rxn00912_2), EC 2.1.2.11
   H2O + 3-Methyl-2-oxobutanoate + 5-10-Methylenetetrahydrofolate => Tetrahydrofolate + 2-Dehydropantoate  (cytosol)
   Genes: peg.134

11. (R)-Pantoate:NADP+ 2-oxidoreductase (rxn01790_2), EC 1.1.1.169
   NADPH + H+ + 2-Dehydropantoate => NADP + Pantoate  (cytosol)
   Genes: peg.422orpeg.3704